Pathway: RNA degradation - Lysinibacillus sp. BS3
KEGG pathway lyi03018
Organism: Lysinibacillus sp. BS3 (Prokaryotes > Bacteria > Bacilli > Lysinibacillus)
Genes are placed on KEGG's reference pathway by orthology. The organism may not use every step.
Only part of this genome's gene assignments is listed here.
Class: Genetic Information Processing > Folding, sorting and degradation

[Genes]
eno (AAJG31_17905): enolase 1/2/3 [K01689; EC 4.2.1.11]
rho (AAJG31_10770): transcription termination factor Rho [K03628]
dnaK (AAJG31_21500): molecular chaperone DnaK [K04043]
groL (AAJG31_16115): chaperonin GroEL [K04077; EC 5.6.1.7]
rnjA (AAJG31_09380): ribonuclease J [K12574; EC 3.1.-.-]
